Biosynthesis of secondary metabolites - Apis laboriosa (Himalayan honeybee) (part 1 of 2)
KEGG pathway alab01110
Organism: Apis laboriosa (Himalayan honeybee) (Eukaryotes > Animals > Insects > Hymenoptera)
Genes are placed on KEGG's reference pathway by orthology. The organism may not use every step.
Class: Pathway map

Heme biosynthesis, animals and fungi, glycine => heme (module M00868, complete in this genome):
1. Glycine <=> 5-Aminolevulinate. Succinyl-CoA + Glycine <=> 5-Aminolevulinate + CoA + CO2 (R00830, EC 2.3.1.37). Catalysed by 5-aminolevulinate synthase: Alas (122720704).
2. 5-Aminolevulinate <=> Porphobilinogen. 2 5-Aminolevulinate <=> Porphobilinogen + 2 H2O (R00036, EC 4.2.1.24). Catalysed by porphobilinogen synthase: Pbgs (122716421).
3. Porphobilinogen <=> Hydroxymethylbilane. 4 Porphobilinogen + H2O <=> Hydroxymethylbilane + 4 Ammonia (R00084, EC 2.5.1.61). Catalysed by hydroxymethylbilane synthase: l(3)02640 (122720496).
4. Hydroxymethylbilane <=> Uroporphyrinogen III. Hydroxymethylbilane <=> Uroporphyrinogen III + H2O (R03165, EC 4.2.1.75). Catalysed by uroporphyrinogen-III synthase: Uros1 (122714974).
5. Uroporphyrinogen III <=> Coproporphyrinogen III. Uroporphyrinogen III <=> Coproporphyrinogen III + 4 CO2 (R03197, EC 4.1.1.37). Catalysed by uroporphyrinogen decarboxylase: Urod (122720232).
6. Coproporphyrinogen III <=> Protoporphyrinogen IX. Coproporphyrinogen III + Oxygen <=> Protoporphyrinogen IX + 2 CO2 + 2 H2O (R03220, EC 1.3.3.3). Catalysed by coproporphyrinogen III oxidase: Coprox (122715645).
7. Protoporphyrinogen IX <=> Protoporphyrin. Protoporphyrinogen IX + 3 Oxygen <=> Protoporphyrin + 3 Hydrogen peroxide (R03222, EC 1.3.3.4). Catalysed by protoporphyrinogen/coproporphyrinogen III oxidase: Ppox (122719642).
8. Protoporphyrin <=> Heme. Protoporphyrin + Fe2+ <=> Heme + 2 H+ (R00310, EC 4.98.1.1). Catalysed by protoporphyrin/coproporphyrin ferrochelatase: FeCH (122715919).

C5 isoprenoid biosynthesis, mevalonate pathway (module M00095, complete in this genome):
1. Acetyl-CoA <=> Acetoacetyl-CoA. 2 Acetyl-CoA <=> CoA + Acetoacetyl-CoA (R00238, EC 2.3.1.16, 2.3.1.9). Catalysed by acetyl-CoA C-acetyltransferase: Acat2 (122718489), Acat1 (122720767); acetyl-CoA acyltransferase 2: yip2 (122712010); acetyl-CoA acyltransferase: Mtpbeta (122710821).
2. Acetoacetyl-CoA + Acetyl-CoA <=> (S)-3-Hydroxy-3-methylglutaryl-CoA. (S)-3-Hydroxy-3-methylglutaryl-CoA + CoA <=> Acetyl-CoA + H2O + Acetoacetyl-CoA (R01978, EC 2.3.3.10). Catalysed by hydroxymethylglutaryl-CoA synthase: Hmgs (122714809).
3. (S)-3-Hydroxy-3-methylglutaryl-CoA <=> (R)-Mevalonate. (R)-Mevalonate + CoA + 2 NADP+ <=> (S)-3-Hydroxy-3-methylglutaryl-CoA + 2 NADPH + 2 H+ (R02082, EC 1.1.1.34). Catalysed by hydroxymethylglutaryl-CoA reductase (NADPH): Hmgcr (122715961).
4. (R)-Mevalonate <=> (R)-5-Phosphomevalonate. ATP + (R)-Mevalonate <=> ADP + (R)-5-Phosphomevalonate (R02245, EC 2.7.1.36). Catalysed by mevalonate kinase: 122711488.
5. (R)-5-Phosphomevalonate <=> (R)-5-Diphosphomevalonate. ATP + (R)-5-Phosphomevalonate <=> ADP + (R)-5-Diphosphomevalonate (R03245, EC 2.7.4.2). Catalysed by phosphomevalonate kinase: Pmvk (122716022).
6. (R)-5-Diphosphomevalonate <=> Isopentenyl diphosphate. ATP + (R)-5-Diphosphomevalonate <=> ADP + Orthophosphate + Isopentenyl diphosphate + CO2 (R01121, EC 4.1.1.33). Catalysed by diphosphomevalonate decarboxylase: Mvd (122716866).
7. Isopentenyl diphosphate <=> Dimethylallyl diphosphate (R01123, EC 5.3.3.2). Catalysed by isopentenyl-diphosphate Delta-isomerase: Idi (122714901).

C10-C20 isoprenoid biosynthesis, non-plant eukaryotes (module M00367, complete in this genome):
1. Dimethylallyl diphosphate + Isopentenyl diphosphate <=> Geranyl diphosphate. Dimethylallyl diphosphate + Isopentenyl diphosphate <=> Diphosphate + Geranyl diphosphate (R01658, EC 2.5.1.1). Catalysed by farnesyl diphosphate synthase: 122717537, 122717539, 122717560, 122717618, 122717634; geranylgeranyl diphosphate synthase, type III: qm (122710574).
2. Geranyl diphosphate + Isopentenyl diphosphate <=> trans,trans-Farnesyl diphosphate. Geranyl diphosphate + Isopentenyl diphosphate <=> Diphosphate + trans,trans-Farnesyl diphosphate (R02003, EC 2.5.1.10). Catalysed by farnesyl diphosphate synthase: 122717537, 122717539, 122717560, 122717618, 122717634; geranylgeranyl diphosphate synthase, type III: qm.
3. trans,trans-Farnesyl diphosphate + Isopentenyl diphosphate <=> Geranylgeranyl diphosphate. trans,trans-Farnesyl diphosphate + Isopentenyl diphosphate <=> Diphosphate + Geranylgeranyl diphosphate (R02061, EC 2.5.1.29). Catalysed by geranylgeranyl diphosphate synthase, type III: qm.

Photorespiration (module M00532, partly present):
1. D-Ribulose 1,5-bisphosphate <=> 2-Phosphoglycolate + 3-Phospho-D-glycerate. Reaction R03140. No gene is listed for this step.
2. 2-Phosphoglycolate <=> Glycolate. 2-Phosphoglycolate + H2O <=> Glycolate + Orthophosphate (R01334, EC 3.1.3.18). Catalysed by phosphoglycolate phosphatase: 122712766.
3. Glycolate + Oxygen <=> Glyoxylate + Hydrogen peroxide (R00475, EC 1.1.3.15). Catalysed by (S)-2-hydroxy-acid oxidase: Hao (122715387).
4. Hydrogen peroxide <=> Oxygen. 2 Hydrogen peroxide <=> Oxygen + 2 H2O (R00009, EC 1.11.1.6). Catalysed by catalase: Cat (122719386).
5. From the product of step 3: Glyoxylate + L-Glutamate <=> 2-Oxoglutarate + Glycine. Glycine + 2-Oxoglutarate <=> Glyoxylate + L-Glutamate (R00372, EC 2.6.1.44). Catalysed by alanine-glyoxylate transaminase / (R)-3-amino-2-methylpropionate-pyruvate transaminase: 122718087; alanine-glyoxylate transaminase / serine-glyoxylate transaminase / serine-pyruvate transaminase: Agxt (122716903).
  Alternative to step 5: Glyoxylate => Glycine. L-Alanine + Glyoxylate <=> Pyruvate + Glycine (R00369, EC 2.6.1.44). Catalysed by alanine-glyoxylate transaminase / (R)-3-amino-2-methylpropionate-pyruvate transaminase: 122718087; alanine-glyoxylate transaminase / serine-glyoxylate transaminase / serine-pyruvate transaminase: Agxt.
6. Glycine <=> L-Serine. 5,10-Methylenetetrahydrofolate + Glycine + H2O <=> Tetrahydrofolate + L-Serine (R00945, EC 2.1.2.1). Catalysed by glycine hydroxymethyltransferase: Shmt (122713631).
7. L-Serine + Glyoxylate <=> Hydroxypyruvate + Glycine (R00588, EC 2.6.1.45). Catalysed by alanine-glyoxylate transaminase / serine-glyoxylate transaminase / serine-pyruvate transaminase: Agxt.
8. Hydroxypyruvate <=> D-Glycerate. D-Glycerate + NAD+ <=> Hydroxypyruvate + NADH + H+ (R01388, EC 1.1.1.81). Catalysed by glyoxylate/hydroxypyruvate reductase: 122715772, 122720936. Alternatively: D-Glycerate + NADP+ <=> Hydroxypyruvate + NADPH + H+ (R01392, EC 1.1.1.79, 1.1.1.81). Catalysed by glyoxylate/hydroxypyruvate reductase: 122715772, 122720936.
9. D-Glycerate <=> 3-Phospho-D-glycerate. Reaction R01514. No gene is listed for this step.
10. From the product of step 7: Glycine <=> Ammonia. Glycine + Tetrahydrofolate + NAD+ <=> 5,10-Methylenetetrahydrofolate + Ammonia + CO2 + NADH + H+ (R01221, EC 1.4.1.27). Catalysed by glycine cleavage system P protein (glycine dehydrogenase): 122716972; dihydrolipoyl dehydrogenase: 122711768, 122711857; glycine cleavage system T protein (aminomethyltransferase): 122711325; glycine cleavage system H protein: ppl (122716499).

Glyoxylate cycle (module M00012, partly present):
1. Acetyl-CoA + Oxaloacetate <=> Citrate. Citrate + CoA <=> Acetyl-CoA + H2O + Oxaloacetate (R00351, EC 2.3.3.1). Catalysed by citrate synthase: 122714116, kdn (122720833).
2. Citrate <=> cis-Aconitate. Citrate <=> cis-Aconitate + H2O (R01325, EC 4.2.1.3). Catalysed by aconitate hydratase: 122713944, 122719437.
3. cis-Aconitate <=> Isocitrate. Isocitrate <=> cis-Aconitate + H2O (R01900, EC 4.2.1.3). Catalysed by aconitate hydratase: 122713944, 122719437.
4. Isocitrate <=> Glyoxylate. Reaction R00479. No gene is listed for this step.
5. Acetyl-CoA + Glyoxylate => (S)-Malate. Reaction R00472 or R00473 then R10612. No gene is listed for this step.
6. (S)-Malate <=> Oxaloacetate. (S)-Malate + NAD+ <=> Oxaloacetate + NADH + H+ (R00342, EC 1.1.1.37). Catalysed by malate dehydrogenase: 122711436, Mdh1 (122720043); malate dehydrogenase: Mdh2 (122710922), 122714110, 122714384.

Ornithine-ammonia cycle (module M00978, partly present):
1. Ammonia <=> L-Glutamine. ATP + L-Glutamate + Ammonia <=> ADP + Orthophosphate + L-Glutamine (R00253, EC 6.3.1.2). Catalysed by glutamine synthetase: Gs2 (122718976).
2. L-Glutamine <=> Carbamoyl phosphate. 2 ATP + L-Glutamine + HCO3- + H2O <=> 2 ADP + Orthophosphate + L-Glutamate + Carbamoyl phosphate (R00575, EC 6.3.5.5). Catalysed by carbamoyl-phosphate synthase / aspartate carbamoyltransferase / dihydroorotase: rudimentary (122717621).
3. Carbamoyl phosphate <=> L-Citrulline. Reaction R01398. No gene is listed for this step.
4. L-Citrulline <=> N-(L-Arginino)succinate. ATP + L-Citrulline + L-Aspartate <=> AMP + Diphosphate + N-(L-Arginino)succinate (R01954, EC 6.3.4.5). Catalysed by argininosuccinate synthase: Ass (122712305).
5. N-(L-Arginino)succinate <=> L-Arginine. N-(L-Arginino)succinate <=> Fumarate + L-Arginine (R01086, EC 4.3.2.1). Catalysed by argininosuccinate lyase: Argl (122716766).
6. L-Arginine <=> CO2 + Ammonia. Reaction R13308. No gene is listed for this step.

Further reactions:
  4,4-Dimethyl-5alpha-cholesta-8,14,24-trien-3beta-ol <=> 14-Demethyllanosterol. 14-Demethyllanosterol + NADP+ <=> 4,4-Dimethyl-5alpha-cholesta-8,14,24-trien-3beta-ol + NADPH + H+ (R05639, EC 1.3.1.70). Catalysed by Delta14-sterol reductase (lamin-B receptor): LBR (122714677).
  OPC8-CoA <=> trans-2-Enoyl-OPC8-CoA. OPC8-CoA + FAD <=> trans-2-Enoyl-OPC8-CoA + FADH2 (R07888, EC 1.3.3.6). Catalysed by acyl-CoA oxidase: 122713706, 122718740.
  OPC6-CoA <=> trans-2-Enoyl-OPC6-CoA. OPC6-CoA + FAD <=> trans-2-Enoyl-OPC6-CoA + FADH2 (R07892, EC 1.3.3.6). Catalysed by acyl-CoA oxidase: 122713706, 122718740.
  OPC4-CoA <=> trans-2-Enoyl-OPC4-CoA. OPC4-CoA + FAD <=> trans-2-Enoyl-OPC4-CoA + FADH2 (R07896, EC 1.3.3.6). Catalysed by acyl-CoA oxidase: 122713706, 122718740.
  4-Coumarate <=> p-Coumaroyl-CoA. ATP + 4-Coumarate + CoA <=> AMP + Diphosphate + p-Coumaroyl-CoA (R01616, EC 6.2.1.12). Catalysed by 4-coumarate--CoA ligase: 122715266, 122719669.
  3-Methyl-2-oxobutanoic acid <=> L-Valine. L-Valine + 2-Oxoglutarate <=> 3-Methyl-2-oxobutanoic acid + L-Glutamate (R01214, EC 2.6.1.42). Catalysed by branched-chain amino acid aminotransferase: Bcat (122718700).
  (S)-3-Methyl-2-oxopentanoic acid <=> L-Isoleucine. L-Isoleucine + 2-Oxoglutarate <=> (S)-3-Methyl-2-oxopentanoic acid + L-Glutamate (R02199, EC 2.6.1.42). Catalysed by branched-chain amino acid aminotransferase: Bcat.
  L-Glutamate <=> L-Glutamyl-tRNA(Glu). tRNA(Glu) + L-Glutamate + ATP <=> L-Glutamyl-tRNA(Glu) + Diphosphate + AMP (R05578, EC 6.1.1.17). Catalysed by glutamyl-tRNA synthetase: GluRS-m (122714218); bifunctional glutamyl/prolyl-tRNA synthetase: GluProRS (122711716).
  Riboflavin <=> FMN. ATP + Riboflavin <=> ADP + FMN (R00549, EC 2.7.1.26). Catalysed by riboflavin kinase: Rfk (122714081).
  FMN <=> FAD. ATP + FMN <=> Diphosphate + FAD (R00161, EC 2.7.7.2). Catalysed by FAD synthetase: 122717763, 122718049.
  4-Hydroxybenzoate + all-trans-Polyprenyl diphosphate <=> 4-Hydroxy-3-polyprenylbenzoate. all-trans-Polyprenyl diphosphate + 4-Hydroxybenzoate <=> 4-Hydroxy-3-polyprenylbenzoate + Diphosphate (R05000, EC 2.5.1.39). Catalysed by 4-hydroxybenzoate polyprenyltransferase: Coq2 (122718796).
  2-Methoxy-6-all-trans-polyprenyl-1,4-benzoquinol <=> 5-Methoxy-2-methyl-3-(all-trans-polyprenyl)benzene-1,4-diol. S-Adenosyl-L-methionine + 2-Methoxy-6-all-trans-polyprenyl-1,4-benzoquinol <=> S-Adenosyl-L-homocysteine + 5-Methoxy-2-methyl-3-(all-trans-polyprenyl)benzene-1,4-diol (R09737, EC 2.1.1.201). Catalysed by 2-methoxy-6-polyprenyl-1,4-benzoquinol methylase: Coq5 (122715912).
  5-Methoxy-2-methyl-3-(all-trans-polyprenyl)benzene-1,4-diol <=> 3-Demethylubiquinol. 5-Methoxy-2-methyl-3-(all-trans-polyprenyl)benzene-1,4-diol + Reduced acceptor + Oxygen <=> 3-Demethylubiquinol + Acceptor + H2O (R12067, EC 1.14.99.60). Catalysed by 3-demethoxyubiquinol 3-hydroxylase: Coq7 (122715290).
  D-Fructose 6-phosphate <=> D-Mannose 6-phosphate. D-Mannose 6-phosphate <=> D-Fructose 6-phosphate (R00772, EC 5.3.1.8). Catalysed by mannose-6-phosphate isomerase: Mpi (122710895).
  D-Mannose 6-phosphate <=> D-Mannose 1-phosphate (R01818, EC 5.4.2.8). Catalysed by phosphomannomutase: Pmm2 (122713641).
  D-Mannose 1-phosphate <=> GDP-mannose. GTP + D-Mannose 1-phosphate <=> Diphosphate + GDP-mannose (R00885, EC 2.7.7.13). Catalysed by mannose-1-phosphate guanylyltransferase: Gmppb (122718234), Gmppa (122719454).
  L-Methionine <=> S-Adenosyl-L-methionine. Orthophosphate + Diphosphate + S-Adenosyl-L-methionine <=> ATP + L-Methionine + H2O (R00177, EC 2.5.1.6). Catalysed by S-adenosylmethionine synthetase: Sam-S (122719090).
  L-Tryptophan <=> Tryptamine. L-Tryptophan <=> Tryptamine + CO2 (R00685, EC 4.1.1.105, 4.1.1.28). Catalysed by aromatic-L-amino-acid/L-tryptophan decarboxylase: Ddc (122713101), 122713125.
  Amylose <=> Starch (R02110, EC 2.4.1.18). Catalysed by 1,4-alpha-glucan branching enzyme: AGBE (122719291).
  L-Aspartate <=> beta-Alanine. L-Aspartate <=> beta-Alanine + CO2 (R00489, EC 4.1.1.11, 4.1.1.15). Catalysed by glutamate decarboxylase: Gad1 (122716207); sulfinoalanine decarboxylase / aspartate 1-decarboxylase: 122710935, black (122711445), 122713014.
  Phenylpyruvate <=> L-Phenylalanine. L-Phenylalanine + 2-Oxoglutarate <=> Phenylpyruvate + L-Glutamate (R00694, EC 2.6.1.1, 2.6.1.5). Catalysed by tyrosine aminotransferase: Tat (122713097); aspartate aminotransferase, cytoplasmic: Got1 (122713719); aspartate aminotransferase, mitochondrial: Got2 (122720214).
  trans,trans-Farnesyl diphosphate <=> ditrans,polycis-Polyprenyl diphosphate. trans,trans-Farnesyl diphosphate + n Isopentenyl diphosphate <=> ditrans,polycis-Polyprenyl diphosphate + n Diphosphate (R05556, EC 2.5.1.87). Catalysed by ditrans,polycis-polyprenyl diphosphate synthase: Dhdds (122718435); dehydrodolichyl diphosphate syntase complex subunit NUS1: Tango14 (122714670).
  trans,trans-Farnesyl diphosphate <=> all-trans-Decaprenyl diphosphate. trans,trans-Farnesyl diphosphate + 7 Isopentenyl diphosphate <=> all-trans-Decaprenyl diphosphate + 7 Diphosphate (R09249, EC 2.5.1.91). Catalysed by decaprenyl-diphosphate synthase subunit 1: qless (122715618); decaprenyl-diphosphate synthase subunit 2: Pdss2 (122710382).
  trans,trans-Farnesyl diphosphate <=> S-Farnesyl protein. trans,trans-Farnesyl diphosphate + Protein-cysteine <=> S-Farnesyl protein + Diphosphate (R09844, EC 2.5.1.58). Catalysed by protein farnesyltransferase subunit beta: Fntb (122712807); protein farnesyltransferase/geranylgeranyltransferase type-1 subunit alpha: Fnta (122715841).
  S-Farnesyl protein <=> Protein C-terminal S-farnesyl-L-cysteine. S-Farnesyl protein + H2O <=> Protein C-terminal S-farnesyl-L-cysteine + Peptide (R09845, EC 3.4.24.84). Catalysed by STE24 endopeptidase: 122720251; intramembrane prenyl-peptidase: Sras (122715311).
  Protein C-terminal S-farnesyl-L-cysteine <=> Protein C-terminal S-farnesyl-L-cysteine methyl ester. S-Adenosyl-L-methionine + Protein C-terminal S-farnesyl-L-cysteine <=> S-Adenosyl-L-homocysteine + Protein C-terminal S-farnesyl-L-cysteine methyl ester (R04496, EC 2.1.1.100). Catalysed by protein-S-isoprenylcysteine O-methyltransferase: ste14 (122717175).
  Farnesylcysteine <=> 2-trans,6-trans-Farnesal. Farnesylcysteine + Oxygen + H2O <=> 2-trans,6-trans-Farnesal + L-Cysteine + Hydrogen peroxide (R09562, EC 1.8.3.5, 1.8.3.6). Catalysed by prenylcysteine oxidase / farnesylcysteine lyase: 122720980.
  Acyl-carrier protein + Malonyl-CoA <=> Malonyl-[acyl-carrier protein]. Malonyl-CoA + Acyl-carrier protein <=> CoA + Malonyl-[acyl-carrier protein] (R01626, EC 2.3.1.39). Catalysed by [acyl-carrier-protein] S-malonyltransferase: beg (122714836).
  Acetyl-CoA + Oxaloacetate <=> Citrate. ATP + Citrate + CoA <=> ADP + Orthophosphate + Acetyl-CoA + Oxaloacetate (R00352, EC 2.3.3.8). Catalysed by ATP citrate (pro-S)-lyase: ATPCL (122711357).
  Acetyl-CoA <=> Malonyl-CoA. ATP + Acetyl-CoA + HCO3- <=> ADP + Orthophosphate + Malonyl-CoA (R00742, EC 6.4.1.2). Catalysed by acetyl-CoA carboxylase / biotin carboxylase 1: ACC (122721078).
  Acetaldehyde <=> Acetate. Acetaldehyde + NAD+ + H2O <=> Acetate + NADH + H+ (R00710, EC 1.2.1.3). Catalysed by aldehyde dehydrogenase (NAD+): 122711633, Aldh (122716052); aldehyde dehydrogenase family 7 member A1: Aldh7A1 (122718940).
  Acetate <=> Acetyl-CoA. ATP + Acetate + CoA <=> AMP + Diphosphate + Acetyl-CoA (R00235, EC 6.2.1.1). Catalysed by acetyl-CoA synthetase: AcCoAS (122719664).
  Propanoyl-CoA + Acetyl-CoA <=> 2-Methylacetoacetyl-CoA. Propanoyl-CoA + Acetyl-CoA <=> CoA + 2-Methylacetoacetyl-CoA (R00927, EC 2.3.1.16). Catalysed by acetyl-CoA acyltransferase 2: yip2; acetyl-CoA acyltransferase: Mtpbeta.
  trans-Cinnamate <=> Cinnamoyl-CoA. ATP + trans-Cinnamate + CoA <=> AMP + Diphosphate + Cinnamoyl-CoA (R02255, EC 6.2.1.12). Catalysed by 4-coumarate--CoA ligase: 122715266, 122719669.
  Acetaldehyde <=> Acetate. Acetaldehyde + NADP+ + H2O <=> Acetate + NADPH + H+ (R00711, EC 1.2.1.5). Catalysed by aldehyde dehydrogenase (NAD(P)+): Aldh-III (122713451).
  Very-long-chain acyl-CoA + Malonyl-CoA <=> Very-long-chain 3-oxoacyl-CoA. Very-long-chain acyl-CoA + Malonyl-CoA <=> Very-long-chain 3-oxoacyl-CoA + CO2 + CoA (R10825, EC 2.3.1.199). Catalysed by elongation of very long chain fatty acids protein 6: 122714444, 122714544; elongation of very long chain fatty acids protein 4: 122718637; elongation of very long chain fatty acids protein 7: 122711647, 122711667, sit (122711741), 122711763, 122711767, 122714601.
  Malonyl-CoA <=> Dodecanoyl-[acyl-carrier protein]. Malonyl-CoA + Acetyl-CoA <=> Dodecanoyl-[acyl-carrier protein] (R11671). Catalysed by [acyl-carrier-protein] S-malonyltransferase: beg.
  4-Hydroxybenzoate + all-trans-Nonaprenyl diphosphate <=> 3-Nonaprenyl-4-hydroxybenzoate. all-trans-Nonaprenyl diphosphate + 4-Hydroxybenzoate <=> Diphosphate + 3-Nonaprenyl-4-hydroxybenzoate (R07273, EC 2.5.1.39). Catalysed by 4-hydroxybenzoate polyprenyltransferase: Coq2.
  L-Aspartate <=> Oxaloacetate. L-Aspartate + 2-Oxoglutarate <=> Oxaloacetate + L-Glutamate (R00355, EC 2.6.1.1). Catalysed by aspartate aminotransferase, cytoplasmic: Got1; aspartate aminotransferase, mitochondrial: Got2.
  Pyruvate <=> Phosphoenolpyruvate. ATP + Pyruvate <=> ADP + Phosphoenolpyruvate (R00200, EC 2.7.1.40). Catalysed by pyruvate kinase: 122719860, 122720044.
  Pyruvate <=> Acetyl-CoA. Pyruvate + CoA + NAD+ <=> Acetyl-CoA + CO2 + NADH + H+ (R00209, EC 1.2.1.104). Catalysed by pyruvate dehydrogenase E1 component subunit alpha: 122710782, 122713463; pyruvate dehydrogenase E1 component subunit beta: 122718458, Pdhb (122718899); dihydrolipoyl dehydrogenase: 122711768, 122711857; pyruvate dehydrogenase E2 component (dihydrolipoyllysine-residue acetyltransferase): muc (122717849), 122718794.
  Oxaloacetate <=> Phosphoenolpyruvate. GTP + Oxaloacetate <=> GDP + Phosphoenolpyruvate + CO2 (R00431, EC 4.1.1.32). Catalysed by phosphoenolpyruvate carboxykinase (GTP): 122712699.
  Oxaloacetate <=> Phosphoenolpyruvate. ITP + Oxaloacetate <=> IDP + Phosphoenolpyruvate + CO2 (R00726, EC 4.1.1.32). Catalysed by phosphoenolpyruvate carboxykinase (GTP): 122712699.
  Caffeate <=> Caffeoyl-CoA. ATP + Caffeate + CoA <=> AMP + Diphosphate + Caffeoyl-CoA (R01943, EC 6.2.1.12). Catalysed by 4-coumarate--CoA ligase: 122715266, 122719669.
  Ferulate <=> Feruloyl-CoA. ATP + Ferulate + CoA <=> AMP + Diphosphate + Feruloyl-CoA (R02194, EC 6.2.1.12). Catalysed by 4-coumarate--CoA ligase: 122715266, 122719669.
  Sinapyl alcohol <=> Syringyl lignin (R03919, EC 1.11.1.7). Catalysed by peroxidase: 122714528; peroxiredoxin 6: Prx6a (122721031).
  Sinapate <=> Sinapoyl-CoA. ATP + Sinapate + CoA <=> AMP + Diphosphate + Sinapoyl-CoA (R02221, EC 6.2.1.12). Catalysed by 4-coumarate--CoA ligase: 122715266, 122719669.
  5-Hydroxyferulic acid <=> 5-Hydroxyferuloyl-CoA. 5-Hydroxyferulic acid + CoA + ATP <=> 5-Hydroxyferuloyl-CoA + AMP + Diphosphate (R06583, EC 6.2.1.12). Catalysed by 4-coumarate--CoA ligase: 122715266, 122719669.
  3,4-Dihydroxy-L-phenylalanine <=> Dopamine. 3,4-Dihydroxy-L-phenylalanine <=> Dopamine + CO2 (R02080, EC 4.1.1.28). Catalysed by aromatic-L-amino-acid/L-tryptophan decarboxylase: Ddc, 122713125.
  Dopamine <=> 3,4-Dihydroxyphenylacetaldehyde. Dopamine + H2O + Oxygen <=> 3,4-Dihydroxyphenylacetaldehyde + Ammonia + Hydrogen peroxide (R04300, EC 1.4.3.4). Catalysed by monoamine oxidase: 122713142.
  L-Tyrosine <=> 3,4-Dihydroxy-L-phenylalanine. L-Tyrosine + Oxygen <=> 3,4-Dihydroxy-L-phenylalanine + H2O (R00731, EC 1.14.18.1). Catalysed by tyrosinase: PPO (122711284).
  L-Tyrosine <=> 3-(4-Hydroxyphenyl)pyruvate. L-Tyrosine + 2-Oxoglutarate <=> 3-(4-Hydroxyphenyl)pyruvate + L-Glutamate (R00734, EC 2.6.1.1, 2.6.1.5). Catalysed by tyrosine aminotransferase: Tat; aspartate aminotransferase, cytoplasmic: Got1; aspartate aminotransferase, mitochondrial: Got2.
  L-Tyrosine <=> Tyramine. L-Tyrosine <=> Tyramine + CO2 (R00736, EC 4.1.1.28). Catalysed by aromatic-L-amino-acid/L-tryptophan decarboxylase: Ddc, 122713125.
  Tyramine <=> Dopamine. Tyramine + Oxygen + NADH + H+ <=> Dopamine + NAD+ + H2O (R02383, EC 1.14.18.1). Catalysed by tyrosinase: PPO.
  L-Tyrosine <=> 3,4-Dihydroxy-L-phenylalanine. L-Tyrosine + Tetrahydrobiopterin + Oxygen <=> 3,4-Dihydroxy-L-phenylalanine + 4a-Hydroxytetrahydrobiopterin (R07212, EC 1.14.16.2). Catalysed by tyrosine 3-monooxygenase: ple (122716565).
  Coniferyl alcohol <=> Guaiacyl lignin (R02596, EC 1.11.1.7). Catalysed by peroxidase: 122714528; peroxiredoxin 6: Prx6a.
  4-Coumaryl alcohol <=> p-Hydroxyphenyl lignin (R04007, EC 1.11.1.7). Catalysed by peroxidase: 122714528; peroxiredoxin 6: Prx6a.
  Dimethylallyl diphosphate <=> tRNA containing 6-isopentenyladenosine. Dimethylallyl diphosphate + tRNA adenine <=> Diphosphate + tRNA containing 6-isopentenyladenosine (R01122, EC 2.5.1.75). Catalysed by tRNA dimethylallyltransferase: 122719648.
  Menaquinol <=> 2,3-Epoxymenaquinone. 2,3-Epoxymenaquinone + Gla protein + H2O <=> Menaquinol + Gla protein precursor + CO2 + Oxygen (R09991, EC 4.1.1.90). Catalysed by vitamin K-dependent gamma-carboxylase: GC (122720871).
  Menaquinone <=> 2,3-Epoxymenaquinone. 2,3-Epoxymenaquinone + Dithiothreitol <=> Menaquinone + Oxidized dithiothreitol + H2O (R09992, EC 1.17.4.4). Catalysed by vitamin-K-epoxide reductase (warfarin-sensitive): Vkor (122718185).
  Phylloquinone <=> Vitamin K1 epoxide. Phylloquinone + Oxidized dithiothreitol + H2O <=> Vitamin K1 epoxide + Dithiothreitol (R03511, EC 1.17.4.4). Catalysed by vitamin-K-epoxide reductase (warfarin-sensitive): Vkor.
  Phylloquinol <=> Vitamin K1 epoxide. Gla protein + Vitamin K1 epoxide + H2O <=> Gla protein precursor + Phylloquinol + CO2 + Oxygen (R05144, EC 4.1.1.90). Catalysed by vitamin K-dependent gamma-carboxylase: GC.
  L-Histidine <=> Histamine. L-Histidine <=> Histamine + CO2 (R01167, EC 4.1.1.22). Catalysed by histidine decarboxylase: Hdc (122720769).
  L-Glutamate <=> 2-Oxoglutarate. 2 L-Glutamate + NAD+ <=> L-Glutamine + 2-Oxoglutarate + NADH + H+ (R00093, EC 1.4.1.14). Catalysed by glutamate synthase (NADH): 122714169.
  2-Oxoglutarate <=> Succinyl-CoA. 2-Oxoglutarate + CoA + NAD+ <=> Succinyl-CoA + CO2 + NADH + H+ (R08549, EC 1.2.1.105). Catalysed by 2-oxoglutarate dehydrogenase E1 component: Nc73EF (122712050), 122713489; dihydrolipoyl dehydrogenase: 122711768, 122711857; 2-oxoglutarate dehydrogenase E2 component (dihydrolipoamide succinyltransferase): 122714801.
  L-Glutamate <=> L-Glutamyl 5-phosphate. ATP + L-Glutamate <=> ADP + L-Glutamyl 5-phosphate (R00239, EC 2.7.2.11). Catalysed by delta-1-pyrroline-5-carboxylate synthetase: P5CS (122720739).
  Uroporphyrinogen I <=> Coproporphyrinogen I. Uroporphyrinogen I <=> Coproporphyrinogen I + 4 CO2 (R04972, EC 4.1.1.37). Catalysed by uroporphyrinogen decarboxylase: Urod.
  Coproporphyrinogen III <=> Coproporphyrin III. Coproporphyrinogen III + 3 Oxygen <=> Coproporphyrin III + 3 Hydrogen peroxide (R04178, EC 1.3.3.15). Catalysed by protoporphyrinogen/coproporphyrinogen III oxidase: Ppox.
  Heme <=> Biliverdin. Heme + 3 [Reduced NADPH---hemoprotein reductase] + 3 Oxygen <=> Biliverdin + CO + Fe2+ + 3 [Oxidized NADPH---hemoprotein reductase] + 3 H2O (R00311, EC 1.14.14.18). Catalysed by heme oxygenase 2: Ho (122716015).
  Heme <=> Heme O. Heme + H2O + trans,trans-Farnesyl diphosphate <=> Heme O + Diphosphate (R07411, EC 2.5.1.141). Catalysed by heme o synthase: Cox10 (122710785).
  Heme O <=> Heme A. Heme O + H2O + 2 Acceptor <=> Heme A + 2 Reduced acceptor (R07412, EC 1.17.99.9). Catalysed by heme a synthase: 122712900.
  3-Phospho-D-glycerate <=> 3-Phospho-D-glyceroyl phosphate. ATP + 3-Phospho-D-glycerate <=> ADP + 3-Phospho-D-glyceroyl phosphate (R01512, EC 2.7.2.3). Catalysed by phosphoglycerate kinase: Pgk (122717700).
  3-Phospho-D-glycerate <=> 3-Phosphonooxypyruvate. 3-Phospho-D-glycerate + NAD+ <=> 3-Phosphonooxypyruvate + NADH + H+ (R01513, EC 1.1.1.95). Catalysed by D-3-phosphoglycerate dehydrogenase / 2-oxoglutarate reductase: 122711418.
  L-Serine <=> Pyruvate. L-Serine <=> Pyruvate + Ammonia (R00220, EC 4.3.1.19). Catalysed by threonine dehydratase: Srr (122715349), 122715350.
  L-Serine <=> O-Phospho-L-serine. O-Phospho-L-serine + H2O <=> L-Serine + Orthophosphate (R00582, EC 3.1.3.3). Catalysed by phosphoserine phosphatase: aay (122710811).
  O-Phospho-L-serine <=> 3-Phosphonooxypyruvate. O-Phospho-L-serine + 2-Oxoglutarate <=> 3-Phosphonooxypyruvate + L-Glutamate (R04173, EC 2.6.1.52). Catalysed by phosphoserine aminotransferase: 122720332.
  L-Serine <=> L-Cysteine. L-Serine + Hydrogen sulfide <=> L-Cysteine + H2O (R00891, EC 4.2.1.22). Catalysed by cystathionine beta-synthase: Cbs (122712463).
  L-Serine <=> L-Cystathionine. L-Serine + L-Homocysteine <=> L-Cystathionine + H2O (R01290, EC 4.2.1.22). Catalysed by cystathionine beta-synthase: Cbs.
  L-Cystathionine <=> L-Cysteine. L-Cystathionine + H2O <=> L-Cysteine + Ammonia + 2-Oxobutanoate (R01001, EC 4.4.1.1). Catalysed by cystathionine gamma-lyase: Cth (122720850).
  L-Cystathionine <=> L-Homocysteine. L-Cystathionine + H2O <=> L-Homocysteine + Ammonia + Pyruvate (R01286, EC 4.4.1.13). Catalysed by kynurenine---oxoglutarate transaminase / cysteine-S-conjugate beta-lyase / glutamine---phenylpyruvate transaminase: Kyat (122720220).
  2-Oxo-5-methylthiopentanoic acid <=> Homomethionine. 2-Oxo-5-methylthiopentanoic acid + L-Amino acid <=> Homomethionine + 2-Oxo acid (R08622, EC 2.6.1.-). Catalysed by branched-chain amino acid aminotransferase: Bcat.
  L-Homocysteine <=> L-Methionine. S-Methyl-L-methionine + L-Homocysteine <=> 2 L-Methionine (R11063, EC 2.1.1.10). Catalysed by homocysteine S-methyltransferase: 122713592, 122713607.
  D-Glycerate <=> 2-Phospho-D-glycerate. D-Glycerate + ATP <=> 2-Phospho-D-glycerate + ADP (R08572, EC 2.7.1.165). Catalysed by glycerate 2-kinase: 122714504, 122716633.
  2-Phospho-D-glycerate <=> Phosphoenolpyruvate. 2-Phospho-D-glycerate <=> Phosphoenolpyruvate + H2O (R00658, EC 4.2.1.11). Catalysed by enolase 1/2/3: Eno (122717609), 122719665.
  2-Phospho-D-glycerate <=> 3-Phospho-D-glycerate (R01518, EC 5.4.2.11). Catalysed by 2,3-bisphosphoglycerate-dependent phosphoglycerate mutase: Pglym78 (122713704).
  Ammonia <=> L-Glutamine. L-Glutamine + H2O <=> L-Glutamate + Ammonia (R00256, EC 3.5.1.2, 6.3.5.5). Catalysed by glutaminase: GLS (122713512); carbamoyl-phosphate synthase / aspartate carbamoyltransferase / dihydroorotase: rudimentary.
  L-Proline <=> (S)-1-Pyrroline-5-carboxylate. L-Proline + NAD+ <=> (S)-1-Pyrroline-5-carboxylate + NADH + H+ (R01248, EC 1.5.1.2). Catalysed by pyrroline-5-carboxylate reductase: 122714699, P5cr (122720298).
  L-Proline <=> (S)-1-Pyrroline-5-carboxylate. L-Proline + NADP+ <=> (S)-1-Pyrroline-5-carboxylate + NADPH + H+ (R01251, EC 1.5.1.2). Catalysed by pyrroline-5-carboxylate reductase: 122714699, P5cr.
  L-Proline <=> (S)-1-Pyrroline-5-carboxylate. L-Proline + Quinone <=> (S)-1-Pyrroline-5-carboxylate + Hydroquinone (R01253, EC 1.5.5.2). Catalysed by proline dehydrogenase: slgA (122715092).
  ATP + Glycerol <=> ADP + sn-Glycerol 3-phosphate (R00847, EC 2.7.1.30). Catalysed by glycerol kinase: 122710605, Gk1 (122712214), 122715501, 122720812.
  ATP + Glycerone <=> ADP + Glycerone phosphate (R01011, EC 2.7.1.29). Catalysed by triose/dihydroxyacetone kinase / FAD-AMP lyase (cyclizing): 122714572.
  ADP <=> ATP. ATP + H2O <=> ADP + Orthophosphate (R00086, EC 3.6.1.15). Catalysed by nucleoside-triphosphatase: 122714882.
  ATP + 1-Acylglycerol <=> ADP + 1-Acyl-sn-glycerol 3-phosphate (R02757, EC 2.7.1.94). Catalysed by acylglycerol kinase: Mulk (122710838).
  Links 1-Acylglycerol and Glycerol. 1-Acylglycerol + H2O <=> Glycerol + Fatty acid (R01351, EC 3.1.1.23). Catalysed by abhydrolase domain-containing protein 16A: 122721153.
  Links Glycerol and D-Glyceraldehyde. Glycerol + NAD+ <=> D-Glyceraldehyde + NADH + H+ (R01036, EC 1.1.1.21). Catalysed by aldehyde reductase: 122713939, 122714012.
  Links D-Glyceraldehyde and D-Glycerate. D-Glyceraldehyde + NAD+ + H2O <=> D-Glycerate + NADH + H+ (R01752, EC 1.2.1.3). Catalysed by aldehyde dehydrogenase (NAD+): 122711633, Aldh; aldehyde dehydrogenase family 7 member A1: Aldh7A1.
  Links Triacylglycerol and 1,2-Diacyl-sn-glycerol. Triacylglycerol + H2O <=> 1,2-Diacyl-sn-glycerol + Fatty acid (R02250, EC 3.1.1.3). Catalysed by pancreatic triacylglycerol lipase: 122714428, 122714434, 122715423, 122716939, 122717726; patatin-like phospholipase domain-containing protein 2: bmm (122719328).
  1,2-Diacyl-sn-glycerol <=> Phosphatidate. Phosphatidate + H2O <=> 1,2-Diacyl-sn-glycerol + Orthophosphate (R02239, EC 3.1.3.4). Catalysed by phospholipid phosphatase: wun (122713639), 122714207; phosphatidate phosphatase LPIN: Lpin (122711866); diacylglycerol diphosphate phosphatase / phosphatidate phosphatase: 122712898.
  Phosphatidylserine <=> Phosphatidylethanolamine. Phosphatidylserine <=> Phosphatidylethanolamine + CO2 (R02055, EC 4.1.1.65). Catalysed by phosphatidylserine decarboxylase: Pisd (122720981).
  Phosphatidylethanolamine <=> Phosphatidate. Phosphatidylethanolamine + H2O <=> Ethanolamine + Phosphatidate (R02051, EC 3.1.4.4). Catalysed by phospholipase D1/2: Pld (122720390); phospholipase D3/4: 122720664.
  Phosphatidate <=> CDP-diacylglycerol. CTP + Phosphatidate <=> Diphosphate + CDP-diacylglycerol (R01799, EC 2.7.7.41). Catalysed by phosphatidate cytidylyltransferase: Cds (122717747).
  Phosphatidylcholine <=> Phosphatidate. Phosphatidylcholine + H2O <=> Phosphatidate + Choline (R01310, EC 3.1.4.4). Catalysed by phospholipase D1/2: Pld; phospholipase D3/4: 122720664.
  Phosphatidate <=> 1-Acyl-sn-glycerol 3-phosphate. Phosphatidate + CoA <=> 1-Acyl-sn-glycerol 3-phosphate + Acyl-CoA (R02241, EC 2.3.1.51). Catalysed by lysophosphatidate acyltransferase: Agpat1 (122716373), 122719611, 122719613, 122719614; lysocardiolipin and lysophospholipid acyltransferase: 122711648; lysophospholipid acyltransferase 1/2: oys (122715479); lysophosphatidic acid acyltransferase / lysophosphatidylinositol acyltransferase: 122720237.
